Inositol phosphate metabolism in Enterobacter cloacae UCI 24
Subsystem of 1400147.3 (emmamglass/ProbioticsAndWomensHealth), a genome-scale metabolic model of Enterobacter cloacae UCI 24. It holds 8 reactions and 16 genes.
The model file names no subsystems; reactions are grouped by the subsystem or pathway that their identifiers have in BiGG, VMH, KEGG or MetaCyc, so a group may be only a fragment of its pathway.
Identifiers like ecln:ECNIH4_06415 are KEGG genes, often of other species, which seem to stand in for this genome's matching genes.

- 5-Deoxy glucuronic acid <=> DKH in the cytosol. 5-Deoxy-Glucuranate Isomerase (EC 5.3.1.-), encoded by ecln:ECNIH4_06415.
- H+ + 5-Deoxy glucuronic acid => DKDI + H2O in the cytosol. 3D-(3,5/4)-Trihydroxycyclohexane-1,2-Dione Acylhydrolase (Decyclizing) (EC 3.7.1.-, 3.7.1.22), encoded by ecln:ECNIH4_06375.
- scyllo-Inositol + NADP <=> 2-Inosose + NADPH + H+ in the cytosol. scyllo-inositol:NADP+ oxidoreductase (EC 1.1.1.-, 1.1.1.371), encoded by pay:PAU_02122 or bthv:CQJ30_16965 or bgf:BC1003_3422 or vpi:BW732_08120 or ans:ArsFIN_19550 or ecas:ECBG_02535.
- 2-Inosose => DKDI + H2O in the cytosol. 2,4,6/3,5-Pentahydroxycyclohexanone hydro-lyase (EC 4.2.1.44), encoded by plab:C6361_04625 or ecln:ECNIH4_06410.
- (+)-chiro-inositol + NAD <=> (2R,3R,4S,5S,6R)-2,3,4,5,6-pentahydroxycyclohexanone + NADH + H+ in the cytosol. D-Chiro-Inositol:Nad+ Oxidoreductase (EC 1.1.1.18, 1.1.1.369), encoded by ecln:ECNIH4_06380 or muh:HYN43_022425 or pbd:PBOR_11980 or agv:OJF2_43990.
- Inositol 1-phosphate + H2O => Phosphate + L-Inositol in the cytosol. 1D-myo-Inositol 1-phosphate phosphohydrolase (EC 3.1.3.25), encoded by ecle:ECNIH2_16990.
- Inositol 4-phosphate + H2O => Phosphate + L-Inositol in the cytosol. 1D-myo-Inositol 4-phosphate phosphohydrolase (EC 3.1.3.25), encoded by ecle:ECNIH2_16990.
- 5-Dehydro-2-deoxy-D-gluconate + ATP <=> DKHP + ADP + H+ in the cytosol. ATP:5-dehydro-2-deoxy-D-gluconate 6-phosphotransferase (EC 2.7.1.92), encoded by ecln:ECNIH4_06405.

Genes: ecln:ECNIH4_06415, ecln:ECNIH4_06375, pay:PAU_02122, bthv:CQJ30_16965, bgf:BC1003_3422, vpi:BW732_08120, ans:ArsFIN_19550, ecas:ECBG_02535, ecln:ECNIH4_06380, muh:HYN43_022425, pbd:PBOR_11980, agv:OJF2_43990, ecle:ECNIH2_16990, plab:C6361_04625, ecln:ECNIH4_06410, ecln:ECNIH4_06405